One subsystem of Lactobacillus casei strain DPC6800 (Tjmoutinho/Lactobacillus), a genome-scale metabolic model of Lacticaseibacillus casei: 6 reactions and 3 genes.
The model file names no subsystems; reactions are grouped by the subsystem or pathway that their identifiers have in BiGG, VMH, KEGG or MetaCyc, so a group may be only a fragment of its pathway.

1. chenodeoxycholoyltaurine amidohydrolase, EC 3.5.1.24, 3.5.1.74
   H2O + Taurochenodeoxycholate ⇌ Taurine + Chenodiol  (cytosol)
   Genes: 1582__SBML_DOT/SBML_DOT__peg_._1431 or 1582__SBML_DOT/SBML_DOT__peg_._205

2. Taurocholate amidohydrolase, EC 3.5.1.24
   H2O + Taurocholate ⇌ Taurine + Cholate  (cytosol)
   Genes: 1582__SBML_DOT/SBML_DOT__peg_._1431 or 1582__SBML_DOT/SBML_DOT__peg_._205

3. Glycocholate amidohydrolase, EC 3.5.1.24
   H2O + Glycocholate ⇌ Glycine + Cholate  (cytosol)
   Genes: 1582__SBML_DOT/SBML_DOT__peg_._1431 or 1582__SBML_DOT/SBML_DOT__peg_._205

4. Glycochenodeoxycholate amidohydrolase, EC 3.5.1.24
   H2O + Glycochenodeoxycholate ⇌ Glycine + Chenodiol  (cytosol)
   Genes: 1582__SBML_DOT/SBML_DOT__peg_._1431 or 1582__SBML_DOT/SBML_DOT__peg_._205

5. 3alpha,7alpha,12alpha-trihydroxy-5beta-cholanoyl-CoA:propanoyl-CoA C-acyltransferase, EC 2.3.1.176
   Propionyl-CoA + Choloyl-CoA ⇌ CoA + 3alpha,7alpha,12alpha-Trihydroxy-5beta-24-oxocholestanoyl-CoA  (cytosol)
   Genes: 1582__SBML_DOT/SBML_DOT__peg_._571

6. Propanoyl-CoA:acetyl-CoA C-acyltransferase, EC 2.3.1.176
   Propionyl-CoA + Chenodeoxycholoyl-CoA ⇌ CoA + 3alpha,7alpha-Dihydroxy-5beta-24-oxocholestanoyl-CoA  (cytosol)
   Genes: 1582__SBML_DOT/SBML_DOT__peg_._571

Subsystem: Primary bile acid biosynthesis